# Cardiolipin Biosynthesis CL(14:0/22:5(7Z,10Z,13Z,16Z,19Z)/16:0/20:4(5Z,8Z,11Z,14Z)) (SMP0221159)

Organism: Homo sapiens
Category: Metabolite Pathway / Metabolic

## Description
Cardiolipin (CL) is an important component of the inner mitochondrial membrane where it constitutes about 20% of the total lipid composition. It is essential for the optimal function of numerous enzymes that are involved in mitochondrial energy metabolism (Wikipedia). Cardiolipin biosynthesis occurs mainly in the mitochondria, but there also exists an alternative synthesis route for CDP-diacylglycerol that takes place in the endoplasmic reticulum. This second route may supplement this pathway. All membrane-localized enzymes are coloured dark green in the image. First, dihydroxyacetone phosphate (or glycerone phosphate) from glycolysis is used by the cytosolic enzyme glycerol-3-phosphate dehydrogenase [NAD(+)] to synthesize sn-glycerol 3-phosphate. Second, the mitochondrial outer membrane enzyme glycerol-3-phosphate acyltransferase esterifies an acyl-group to the sn-1 position of sn-glycerol 3-phosphate to form 1-acyl-sn-glycerol 3-phosphate (lysophosphatidic acid or LPA). Third, the enzyme 1-acyl-sn-glycerol-3-phosphate acyltransferase converts LPA into phosphatidic acid (PA or 1,2-diacyl-sn-glycerol 3-phosphate) by esterifying an acyl-group to the sn-2 position of the glycerol backbone. PA is then transferred to the inner mitochondrial membrane to continue cardiolipin synthesis. Fourth, magnesium-dependent phosphatidate cytidylyltransferase catalyzes the conversion of PA into CDP-diacylglycerol. Fifth, CDP-diacylglycerol--glycerol-3-phosphate 3-phosphatidyltransferase synthesizes phosphatidylglycerophosphate (PGP). Sixth, phosphatidylglycerophosphatase and protein-tyrosine phosphatase dephosphorylates PGP to form phosphatidylglycerol (PG). Last, cardiolipin synthase catalyzes the synthesis of cardiolipin by transferring a phosphatidyl group from a second CDP-diacylglycerol to PG. It requires a divalent metal cation cofactor.

## Reactions among these elements
1. Dihydroxyacetone phosphate + NADH => Glycerol 3-phosphate + NAD; catalyst: Glycerol-3-phosphate dehydrogenase [NAD(+)], cytoplasmic (GPD1)
2. CDP-DG(14:0/18:1(9Z)) + Glycerol 3-phosphate => PGP(14:0/18:1(9Z)) + Cytidine monophosphate; catalyst: CDP-diacylglycerol--glycerol-3-phosphate 3-phosphatidyltransferase, mitochondrial
3. Tetradecanoyl-CoA  + Glycerol 3-phosphate => Coenzyme A + LysoPA(14:0/0:0); catalyst: Glycerol-3-phosphate acyltransferase (GPAM), glycerol-3-phosphate acyltransferase
4. LysoPA(14:0/0:0) + Oleoyl-CoA => Coenzyme A + PA(14:0/18:1(9Z)); catalyst: 1-Acyl-sn-glycerol-3-phosphate acyltransferase epsilon

## Proteins
Glycerol-3-phosphate dehydrogenase [NAD(+)], cytoplasmic (GPD1, P21695); 1-Acyl-sn-glycerol-3-phosphate acyltransferase epsilon (AGPAT5, Q9NUQ2); Phosphatidate cytidylyltransferase 2 (CDS2, O95674); CDP-diacylglycerol--glycerol-3-phosphate 3-phosphatidyltransferase, mitochondrial (PGS1, Q32NB8); Phosphatidylglycerophosphatase and protein-tyrosine phosphatase 1 (PTPMT1, Q8WUK0); Cardiolipin synthase (CRLS1, Q9UJA2); Glycerol-3-phosphate acyltransferase

## Genes in the diagram
GPAM

## Metabolites
CDP-DG(14:0/18:1(9Z)); Coenzyme A; Cytidine monophosphate; Cytidine triphosphate; Dihydroxyacetone phosphate; Glycerol 3-phosphate; Hydrogen Ion; LysoPA(14:0/0:0); NAD; NADH; Oleoyl-CoA; PA(14:0/18:1(9Z)); PG(16:0/16:0); PGP(14:0/18:1(9Z)); Phosphate; Pyrophosphate; Tetradecanoyl-CoA ; Water

## References
PMID 16678169, PMID 21173190, PMID 22409430, PMID 18238778, PMID 24549054, PMID 7772607, PMID 14702039, PMID 17974005